Geraniol degradation in Marinomonas mediterranea (strain ATCC 700492 / JCM 21426 / NBRC 103028 / MMB-1)
Subsystem of Path2Models BMID000000140467, a genome-scale metabolic model of Marinomonas mediterranea (strain ATCC 700492 / JCM 21426 / NBRC 103028 / MMB-1). It holds 3 reactions and 2 genes.
The model assigns no subsystems; reactions are grouped by the KEGG pathway of their KEGG reaction, so a group may be only a fragment of its pathway. Arrows are two-way because the pipeline did not curate directions.

reaction | equation | compartment | EC | gene rule | PMID
MNXR17833_i: 3-hydroxy-5-methylhex-4-enoyl-CoA:NAD+ oxidoreductase | H(+) + NADH(2-) + 5-methyl-3-oxo-4-hexenoyl-CoA ⇌ 3-hydroxy-5-methylhex-4-enoyl-CoA + NAD(+) | intracellular | 1.1.1.35 | Marme_2899 | -
MNXR17832_i: 3-hydroxy-5-methylhex-4-enoyl-CoA hydro-lyase | H2O + (2E)-5-methylhexa-2,4-dienoyl-CoA ⇌ 3-hydroxy-5-methylhex-4-enoyl-CoA | intracellular | 4.2.1.-, 4.2.1.17 | Marme_2899 | -
MNXR56735_i: 3-hydroxy-3-(4-methylpent-3-en-1-yl)glutaryl-CoA acetate-lyase (7-methyl-3-oxooct-6-enoyl-CoA-forming) | 4 H(+) + acetate + 7-methyl-3-oxooct-6-enoyl-CoA OK ⇌ 4 H(+) + 3-hydroxy-3-(4-methylpent-3-en-1-yl)glutaryl-CoA(5-) | intracellular | 4.1.3.26, 4.1.3.4 | Marme_2212 | -